Lysine degradation in Moraxella catarrhalis BBH18
Subsystem of KBase model GCF_000092265.1, a genome-scale metabolic model of Moraxella catarrhalis BBH18. It holds 3 reactions and 2 genes.
The model file names no subsystems; reactions are grouped by the subsystem or pathway that their identifiers have in BiGG, VMH, KEGG or MetaCyc, so a group may be only a fragment of its pathway.

- 2-Oxo-6-aminocaproate -> H2O + H+ + delta1-Piperideine-2-carboxylate in the cytosol. 6-Amino-2-oxohexanoate cyclation, no gene assigned.
- L-Lysine <-> L-beta-Lysine in the cytosol. L-Lysine 2,3-aminomutase (EC 5.4.3.2), encoded by MCR_RS02000.
- NADH + H+ + Crotonyl-CoA -> NAD + Butyryl-CoA in the cytosol. Butanoyl-CoA:(acceptor) 2,3-oxidoreductase (EC 1.3.1.44, 1.3.8.1), encoded by MCR_RS00200.

Genes: MCR_RS02000, MCR_RS00200